# De Novo Triacylglycerol Biosynthesis TG(8:0/a-25:0/22:0) (SMP0037499, PW038402)

Organism: Homo sapiens
Category: Metabolite Pathway / Metabolic

## Summary
A triglyceride (TG, triacylglycerol, TAG, or triacylglyceride) is an ester derived from glycerol and three fatty acids. Triglycerides are the main constituents of body fat in humans and other animals, as well as vegetable fat. They are also present in the blood to enable the bidirectional transference of adipose fat and blood glucose from the liver, and are a major component of human skin oils. (Wikipedia) De novo biosynthesis of triglycerides is also known as the phosphatidic acid pathway, and it is mainly associated with the liver and adipose tissue. All membrane-localized enzymes are coloured dark green in the image. First, dihydroxyacetone phosphate (or glycerone phosphate) from glycolysis is used by the cytosolic enzyme glycerol-3-phosphate dehydrogenase [NAD(+)] to synthesize sn-glycerol 3-phosphate. Second, the mitochondrial outer membrane enzyme glycerol-3-phosphate acyltransferase esterifies an acyl-group to the sn-1 position of sn-glycerol 3-phosphate to form 1-acyl-sn-glycerol 3-phosphate (lysophosphatidic acid or LPA). The next three steps are localized to the endoplasmic reticulum membrane. The enzyme 1-acyl-sn-glycerol-3-phosphate acyltransferase converts LPA into phosphatidic acid (1,2-diacyl-sn-glycerol 3-phosphate) by esterifying an acyl-group to the sn-2 position of the glycerol backbone. Next, magnesium-dependent phosphatidate phosphatase catalyzes the conversion of phosphatidic acid into diacylglycerol. Last, the enzyme diacylglycerol O-acyltransferase synthesizes triacylglycerol from diacylglycerol and a fatty acyl-CoA.

## Reactions
1. NADH + Dihydroxyacetone phosphate + Hydrogen Ion => NAD + Glycerol 3-phosphate; catalyst: Glycerol-3-phosphate dehydrogenase [NAD(+)], cytoplasmic (GPD1)
2. Octanoyl-CoA + Glycerol 3-phosphate => Coenzyme A + LPA(8:0/0:0); catalyst: Glycerol-3-phosphate acyltransferase 1, mitochondrial (GPAM)
3. LPA(8:0/0:0) + Anteisopentacosanoyl-CoA => Coenzyme A + PA(8:0/a-25:0); catalyst: 1-acyl-sn-glycerol-3-phosphate acyltransferase alpha (AGPAT1)
4. PA(8:0/a-25:0) + Water => DG(8:0/a-25:0/0:0) + Phosphate; catalyst: Phosphatidate phosphatase LPIN1 (LPIN1)
5. Docosanoyl-CoA + DG(8:0/a-25:0/0:0) => Coenzyme A + TG(8:0/a-25:0/22:0); catalyst: Diacylglycerol O-acyltransferase 1 (DGAT1)

## Linked pathways
Glycolysis via Dihydroxyacetone phosphate

## Proteins
Glycerol-3-phosphate acyltransferase 1, mitochondrial (GPAM, Q9HCL2); Glycerol-3-phosphate dehydrogenase [NAD(+)], cytoplasmic (GPD1, P21695); 1-acyl-sn-glycerol-3-phosphate acyltransferase alpha (AGPAT1, Q99943); Diacylglycerol O-acyltransferase 1 (DGAT1, O75907); Phosphatidate phosphatase LPIN1 (LPIN1, Q14693)

## Metabolites
Anteisopentacosanoyl-CoA; Coenzyme A; DG(8:0/a-25:0/0:0); Dihydroxyacetone phosphate; Docosanoyl-CoA; Glycerol 3-phosphate; Hydrogen Ion; LPA(8:0/0:0); NAD; NADH; Octanoyl-CoA; PA(8:0/a-25:0); Phosphate; TG(8:0/a-25:0/22:0); Water

## References
PMID 18238778, PMID 21873652, PMID 16214399, PMID 8944226, PMID 24549054, PMID 7772607, PMID 14702039, PMID 17974005